Model Exported from COBRA Toolbox (hongzhonglu/yeast_GEM_multi_omics_analysis): Folate biosynthesis
Organism: Saccharomyces cerevisiae S288C
11 reactions and 7 genes.

- chorismate + L-glutamine => 4-amino-4-deoxychorismate + L-glutamate in the cytoplasm. 4-amino-4-deoxychorismate synthase, encoded by ABZ1 [YNR033W].
- 4-amino-4-deoxychorismate => 4-aminobenzoate + H+ + pyruvate in the cytoplasm. 4-aminobenzoate synthase, encoded by ABZ2 [YMR289W].
- 7,8-dihydropteroate + ATP + L-glutamate => ADP + dihydrofolic acid + H+ + phosphate in the cytoplasm. dihydrofolate synthase, encoded by FOL3 [YMR113W]. MetaNetX ID curated (PR #220)
- dihydrofolic acid + H+ + NADPH => NADP(+) + THF in the cytoplasm. dihydrofolate reductase, encoded by DFR1 [YOR236W].
- 7,8-dihydroneopterin => 2-amino-6-(hydroxymethyl)-7,8-dihydropteridin-4-ol + glycolaldehyde in the cytoplasm. dihydroneopterin aldolase, encoded by FOL1 [YNL256W].
- 2-amino-6-(hydroxymethyl)-7,8-dihydropteridin-4-ol + ATP => (2-amino-4-hydroxy-7,8-dihydropteridin-6-yl)methyl trihydrogen diphosphate + AMP + H+ in the cytoplasm. 2-amino-4-hydroxy-6-hydroxymethyldihydropteridine diphosphokinase, encoded by FOL1 [YNL256W].
- (2-amino-4-hydroxy-7,8-dihydropteridin-6-yl)methyl trihydrogen diphosphate + 4-aminobenzoate => 7,8-dihydropteroate + diphosphate in the cytoplasm. dihydropteroate synthase, encoded by FOL1 [YNL256W]. MetaNetX ID curated (PR #220)
- 2-amino-6-(hydroxymethyl)-7,8-dihydropteridin-4-ol + 4-aminobenzoate => 7,8-dihydropteroate + H2O in the cytoplasm. dihydropteroate synthase, encoded by FOL1 [YNL256W]. MetaNetX ID curated (PR #220)
- GTP + H2O => 7,8-dihydroneopterin 3'-triphosphate + formate + H+ in the cytoplasm. GTP cyclohydrolase I, encoded by FOL2 [YGR267C].
- 7,8-dihydroneopterin 3'-triphosphate + H2O => 7,8-dihydroneopterin 3'-phosphate + diphosphate + H+ in the cytoplasm. dihydroneopterin triphosphate pyrophosphatase, no gene assigned.
- 7,8-dihydroneopterin 3'-phosphate + H2O => 7,8-dihydroneopterin + phosphate in the cytoplasm. dihydroneopterin monophosphate dephosphorylase, encoded by GET3 [YDL100C]. MetaNetX ID curated (PR #220)